Carbohydrate Metabolism in an organism or community that the file does not name
Subsystem of SRR9205633.asm1 (Gibbons-Lab/2021_microbiome_course_data), a genome-scale metabolic model of an organism or community that the file does not name. It holds 6 reactions and 3 genes.
The model file names no subsystems; reactions are grouped by the subsystem or pathway that their identifiers have in BiGG, VMH, KEGG or MetaCyc, so a group may be only a fragment of its pathway.

- Acetate + ATP => Acetyl adenylate + Diphosphate in the cytosol. Acetate CoA ligase AMP-forming, encoded by k141_27_257.
- Acetyl adenylate + CoA <=> Acetyl-CoA + AMP in the cytosol. Acetyl adenylate CoA ligase AMP-forming, encoded by k141_27_257.
- D-Glucose <=> Beta-D-Glucose in the cytosol. Alpha-D-Glucose 1-epimerase, no gene assigned.
- ATP + Beta-D-Glucose => ADP + Beta D glucose 6 phosphate + H+ in the cytosol. ATP D-glucose 6-phosphotransferase, encoded by k141_27_287.
- Alpha D-glucose <=> D-Glucose in the cytosol. Aldose 1-epimerase (EC 5.1.3.3), encoded by k141_37_52. MetaNetX MNXR137960.
- ATP + D-Glucose => ADP + D-Glucose 6-phosphate + H+ in the cytosol. Hexokinase (D-glucose:ATP), encoded by k141_27_287.